Model Exported from COBRA Toolbox (emilpaulitz/PCM): MetaCyc:nitrogen remobilization from senescing leaves
Organism: Arabidopsis thaliana
4 reactions and 28 genes.

1. ATP:pyruvate,phosphate phosphotransferase, EC 2.7.9.1
   Adenosine 5-triphosphate + Orthophosphate + Pyruvate -> Diphosphate, Pyrophosphate + Adenosine 5-monophosphate + Phosphoenolpyruvate + H+, proton  (chloroplast)
   Genes: lcl_NC_003075.7_prot_NP_001031647.1_2537 or lcl_NC_003075.7_prot_NP_001078395.1_2533 or lcl_NC_003075.7_prot_NP_001078396.1_2531 or lcl_NC_003075.7_prot_NP_001118987.1_2532 or lcl_NC_003075.7_prot_NP_001328869.1_2536 or lcl_NC_003075.7_prot_NP_193288.2_2535 or lcl_NC_003075.7_prot_NP_849391.2_2534

2. L-glutamate:ferredoxin oxidoreductase (transaminating), EC 1.4.7.1
   alpha-Ketoglutarate, 2-Oxoglutarate + Glutamine + 2 H+, proton + 2 Reduced ferredoxin -> 2 Glutamate + 2 Oxidized ferredoxin  (chloroplast)
   Genes: GLU2 [AT2G41220] or GLU1 [AT5G04140] or GLT1 [AT5G53460] or lcl_NC_003071.7_prot_NP_181655.1_6232 or lcl_NC_003076.8_prot_NP_001190529.1_8283 or lcl_NC_003076.8_prot_NP_001190530.1_8284 or lcl_NC_003076.8_prot_NP_200158.2_8282 or lcl_NC_003076.8_prot_NP_568134.1_584 or lcl_NC_003076.8_prot_NP_850763.1_583

3. acetyl-CoA:oxaloacetate C-acetyltransferase (thioester-hydrolysing), EC 2.3.3.1, 2.3.3.3, 2.3.3.5, 2.3.3.16
   H2O, water + [FA0705] CoA 2:0 [Acetyl coenzyme A] + Oxaloacetate -> CoA + H+, proton + Citrate  (chloroplast)
   Genes: lcl_NC_003071.7_prot_NP_001324514.1_6856 or lcl_NC_003071.7_prot_NP_001324515.1_6858 or lcl_NC_003071.7_prot_NP_566016.1_6859 or lcl_NC_003071.7_prot_NP_850415.1_6857 or lcl_NC_003074.8_prot_NP_001327512.1_8822 or lcl_NC_003074.8_prot_NP_001327513.1_8820 or lcl_NC_003074.8_prot_NP_191569.2_8821

4. citrate hydro-lyase (cis-aconitate-forming), EC 4.2.1.3
   Citrate <-> H2O, water + cis-Aconitate  (chloroplast)
   Genes: ACO3 [AT2G05710] or lcl_NC_003071.7_prot_NP_178634.2_811 or lcl_NC_003075.7_prot_NP_001119125.1_6659 or lcl_NC_003075.7_prot_NP_195308.1_6658 or lcl_NC_003075.7_prot_NP_567763.2_4873

Genes: GLU2, GLU1, GLT1, lcl_NC_003071.7_prot_NP_181655.1_6232, lcl_NC_003076.8_prot_NP_001190529.1_8283, lcl_NC_003076.8_prot_NP_001190530.1_8284, lcl_NC_003076.8_prot_NP_200158.2_8282, lcl_NC_003076.8_prot_NP_568134.1_584, lcl_NC_003076.8_prot_NP_850763.1_583, lcl_NC_003075.7_prot_NP_001031647.1_2537, lcl_NC_003075.7_prot_NP_001078395.1_2533, lcl_NC_003075.7_prot_NP_001078396.1_2531, lcl_NC_003075.7_prot_NP_001118987.1_2532, lcl_NC_003075.7_prot_NP_001328869.1_2536, lcl_NC_003075.7_prot_NP_193288.2_2535, lcl_NC_003075.7_prot_NP_849391.2_2534, lcl_NC_003071.7_prot_NP_001324514.1_6856, lcl_NC_003071.7_prot_NP_001324515.1_6858, lcl_NC_003071.7_prot_NP_566016.1_6859, lcl_NC_003071.7_prot_NP_850415.1_6857, lcl_NC_003074.8_prot_NP_001327512.1_8822, lcl_NC_003074.8_prot_NP_001327513.1_8820, lcl_NC_003074.8_prot_NP_191569.2_8821, ACO3, lcl_NC_003071.7_prot_NP_178634.2_811, lcl_NC_003075.7_prot_NP_001119125.1_6659, lcl_NC_003075.7_prot_NP_195308.1_6658, lcl_NC_003075.7_prot_NP_567763.2_4873